One subsystem of iECABU_c1320 (pascalaldo/bigg_models_data), a genome-scale metabolic model of an organism or community that the file does not name: 15 reactions and 10 genes.

1. murein polymerizing transglycosylase
   2 Undecaprenyl-diphospho-N-acetylmuramoyl-(N-acetylglucosamine)-L-ala-D-glu-meso-2,6-diaminopimeloyl-D-ala-D-ala [cytosol] => 2 Undecaprenyl diphosphate [cytosol] + 2 H+ [cytosol] + two linked disacharide pentapeptide murein units (uncrosslinked, middle of chain) [periplasm]
   Genes: (ECABU_c38140 and ECABU_c12830) or (ECABU_c01630 and ECABU_c12830) or (ECABU_c12830 and ECABU_c28250)

2. murein crosslinking transpeptidase 1A:(A2pm->D-ala) (periplasm)
   two linked disacharide pentapeptide murein units (uncrosslinked, middle of chain) => two disacharide linked murein units, pentapeptide crosslinked tetrapeptide (A2pm->D-ala) (middle of chain) + D-Alanine  (periplasm)
   Genes: ECABU_c00890 or ECABU_c06890 or ECABU_c01630 or ECABU_c38140

3. murein D,D-carboxypeptidase (murein5px4p) (periplasm), EC 3.4.16.4
   two disacharide linked murein units, pentapeptide crosslinked tetrapeptide (A2pm->D-ala) (middle of chain) + H2O => two disacharide linked murein units, tetrapeptide corsslinked tetrapeptide (A2pm->D-ala) (middle of chain) + D-Alanine  (periplasm)
   Genes: ECABU_c06860 or ECABU_c35940 or ECABU_c08800 or ECABU_c23400

4. murein L,D-carboxypeptidase (murein5px4p) (periplasm), EC 3.4.17.13
   two disacharide linked murein units, pentapeptide crosslinked tetrapeptide (A2pm->D-ala) (middle of chain) + H2O => two disacharide linked murein units, tripeptide crosslinked tetrapeptide (A2pm->D-ala) (middle of chain) + D-Alanyl-D-alanine  (periplasm)

5. murein crosslinking transpeptidase 1B:(A2pm->A2pm) (periplasm)
   two linked disacharide pentapeptide murein units (uncrosslinked, middle of chain) => two disacharide linked murein units, pentapeptide corsslinked tripeptide (A2pm->A2pm) (middle of chain) + D-Alanyl-D-alanine  (periplasm)
   Genes: ECABU_c01630 or ECABU_c38140

6. murein L,D-carboxypeptidase (murein5px3p) (periplasm), EC 3.4.17.13
   two disacharide linked murein units, pentapeptide corsslinked tripeptide (A2pm->A2pm) (middle of chain) + H2O => two disacharide linked murein units, tripeptide crosslinked tripeptide (A2pm->A2pm) (middle of chain) + D-Alanyl-D-alanine  (periplasm)

7. murein D,D-carboxypeptidase (murein5p5p) (periplasm), EC 3.4.16.4
   H2O + two linked disacharide pentapeptide murein units (uncrosslinked, middle of chain) => two linked disacharide pentapeptide and tetrapeptide murein units (uncrosslinked, middle of chain) + D-Alanine  (periplasm)
   Genes: ECABU_c06860 or ECABU_c35940 or ECABU_c08800 or ECABU_c23400

8. murein D,D-carboxypeptidase (murein5p4p) (periplasm), EC 3.4.16.4
   two linked disacharide pentapeptide and tetrapeptide murein units (uncrosslinked, middle of chain) + H2O => two linked disacharide tetrapeptide murein units (uncrosslinked, middle of chain) + D-Alanine  (periplasm)
   Genes: ECABU_c06860 or ECABU_c35940 or ECABU_c08800 or ECABU_c23400

9. murein L,D-carboxypeptidase (murein4p4p) (periplasm), EC 3.4.17.13
   two linked disacharide tetrapeptide murein units (uncrosslinked, middle of chain) + H2O => two linked disacharide tetrapeptide and tripeptide murein units (uncrosslinked, middle of chain) + D-Alanine  (periplasm)

10. murein L,D-carboxypeptidase (murein4p3p) (periplasm), EC 3.4.17.13
   two linked disacharide tetrapeptide and tripeptide murein units (uncrosslinked, middle of chain) + H2O => D-Alanine + two linked disacharide tripeptide murein units (uncrosslinked, middle of chain)  (periplasm)

11. murein L,D-carboxypeptidase (murein5p5p) (periplasm), EC 3.4.17.13
   H2O + two linked disacharide pentapeptide murein units (uncrosslinked, middle of chain) => two linked disacharide pentapeptide and tripeptide murein units (uncrosslinked, middle of chain) + D-Alanyl-D-alanine  (periplasm)

12. murein D,D-carboxypeptidase (murein5p3p) (periplasm), EC 3.4.16.4
   two linked disacharide pentapeptide and tripeptide murein units (uncrosslinked, middle of chain) + H2O => two linked disacharide tetrapeptide and tripeptide murein units (uncrosslinked, middle of chain) + D-Alanine  (periplasm)
   Genes: ECABU_c06860 or ECABU_c35940 or ECABU_c08800 or ECABU_c23400

13. murein polymerizing transglycosylase 2 (three linked units)
   Undecaprenyl-diphospho-N-acetylmuramoyl-(N-acetylglucosamine)-L-ala-D-glu-meso-2,6-diaminopimeloyl-D-ala-D-ala [cytosol] + two linked disacharide pentapeptide murein units (uncrosslinked, middle of chain) [periplasm] => Undecaprenyl diphosphate [cytosol] + three linked disacharide pentapeptide murein units (uncrosslinked, middle of chain) [periplasm] + H+ [cytosol]
   Genes: (ECABU_c38140 and ECABU_c12830) or (ECABU_c01630 and ECABU_c12830) or (ECABU_c12830 and ECABU_c28250)

14. murein crosslinking transpeptidase 1A:(A2pm->D-ala) (periplasm)
   three linked disacharide pentapeptide murein units (uncrosslinked, middle of chain) => three disacharide linked murein units (pentapeptide crosslinked tetrapeptide (A2pm->D-ala) tetrapeptide corsslinked tetrapeptide (A2pm->D-ala)) (middle of chain) + 2 D-Alanine  (periplasm)
   Genes: ECABU_c00890 or ECABU_c06890 or ECABU_c38140 or ECABU_c01630

15. murein D,D-carboxypeptidase (murein5px4px4p) (periplasm), EC 3.4.16.4
   three disacharide linked murein units (pentapeptide crosslinked tetrapeptide (A2pm->D-ala) tetrapeptide corsslinked tetrapeptide (A2pm->D-ala)) (middle of chain) + H2O => D-Alanine + three disacharide linked murein units (tetrapeptide crosslinked tetrapeptide (A2pm->D-ala) & tetrapeptide corsslinked tetrapeptide (A2pm->D-ala)) (middle of chain)  (periplasm)
   Genes: ECABU_c06860 or ECABU_c35940 or ECABU_c08800 or ECABU_c23400

Subsystem: Murein Biosynthesis